One subsystem of 978_or_mb1_mdr_rdr_dp_mb2_lib_bz_fix (JorgeAEP/JorgeEspejel_MasterThesis), a genome-scale metabolic model of an organism or community that the file does not name: 21 reactions and 24 genes.
The model file names no subsystems; reactions are grouped by the subsystem or pathway that their identifiers have in BiGG, VMH, KEGG or MetaCyc, so a group may be only a fragment of its pathway.

- H2O + 2 Phenylacetamide → Ammonium + Phenylacetic acid in the cytosol. Amidase (EC 3.5.1.11, 3.5.1.4), encoded by JMOCGI_01260 or JMOCGI_04003.
- D-Erythrose 4-phosphate + H2O + Phosphoenolpyruvate → 2-Dehydro-3-deoxy-D-arabino-heptonate 7-phosphate + Phosphate in the cytosol. 3-deoxy-D-arabino-heptulosonate 7-phosphate synthetase (EC 2.5.1.54), encoded by JMOCGI_04581 or JMOCGI_04593.
- 2-Dehydro-3-deoxy-D-arabino-heptonate 7-phosphate → 3-Dehydroquinate + Phosphate in the cytosol. 3-dehydroquinate synthase (EC 4.2.3.4), encoded by JMOCGI_00424.
- 3-Dehydroquinate → 3-Dehydroshikimate + H2O in the cytosol. 3-dehydroquinate dehydratase, irreversible (EC 4.2.1.10), encoded by JMOCGI_00423 or JMOCGI_02193.
- 3-Dehydroshikimate + H+ + NADPH ⇌ NADP+ + Shikimate in the cytosol. Shikimate dehydrogenase (EC 1.1.1.25, 1.1.1.282), encoded by JMOCGI_00428 or JMOCGI_02391.
- ATP + Shikimate → ADP + H+ + Shikimate 5-phosphate in the cytosol. Shikimate kinase (EC 2.7.1.71), encoded by JMOCGI_00425.
- Phosphoenolpyruvate + Shikimate 5-phosphate ⇌ 5-O-(1-Carboxyvinyl)-3-phosphoshikimate + Phosphate in the cytosol. 3-phosphoshikimate 1-carboxyvinyltransferase (EC 2.5.1.19), encoded by JMOCGI_01060.
- 5-O-(1-Carboxyvinyl)-3-phosphoshikimate → Chorismate + Phosphate in the cytosol. Chorismate synthase (EC 4.2.3.5), encoded by JMOCGI_00426.
- Chorismate + L-Glutamine → Anthranilate + L-Glutamate + H+ + Pyruvate in the cytosol. Anthranilate synthase (EC 4.1.3.27), encoded by JMOCGI_02423.
- Anthranilate + 5-Phospho-alpha-D-ribose 1-diphosphate → Diphosphate + N-(5-Phospho-D-ribosyl)anthranilate in the cytosol. Anthranilate phosphoribosyltransferase (EC 2.4.2.18), encoded by JMOCGI_02423 or JMOCGI_04548.
- N-(5-Phospho-D-ribosyl)anthranilate → 1-(2-Carboxyphenylamino)-1-deoxy-D-ribulose 5-phosphate in the cytosol. Phosphoribosylanthranilate isomerase (irreversible) (EC 5.3.1.24), encoded by JMOCGI_04645.
- 1-(2-Carboxyphenylamino)-1-deoxy-D-ribulose 5-phosphate + H+ → C'-(3-Indolyl)-glycerol 3-phosphate + CO2 + H2O in the cytosol. Indole-3-glycerol-phosphate synthase (EC 4.1.1.48), encoded by JMOCGI_02423 or JMOCGI_04663.
- C'-(3-Indolyl)-glycerol 3-phosphate + L-Serine → Glyceraldehyde 3-phosphate + H2O + L-Tryptophan in the cytosol. Tryptophan synthase (indoleglycerol phosphate) (EC 4.2.1.20), encoded by JMOCGI_04664 and JMOCGI_04665.
- C'-(3-Indolyl)-glycerol 3-phosphate → Glyceraldehyde 3-phosphate + Indole in the cytosol. Tryptophan synthase (indoleglycerol phosphate) (EC 4.1.2.8, 4.2.1.20), encoded by JMOCGI_04664 and JMOCGI_04665.
- Indole + L-Serine → H2O + L-Tryptophan in the cytosol. Tryptophan synthase (indole) (EC 4.2.1.122, 4.2.1.20), encoded by JMOCGI_04664 and JMOCGI_04665.
- 2-Oxoglutarate + L-Phenylalanine ⇌ L-Glutamate + Phenylpyruvate in the cytosol. Phenylalanine transaminase (EC 2.6.1.1, 2.6.1.5, 2.6.1.57, 2.6.1.9), encoded by JMOCGI_02963 or JMOCGI_03497 or JMOCGI_04278.
- 2-Oxoglutarate + L-Tyrosine ⇌ 3-(4-Hydroxyphenyl)pyruvate + L-Glutamate in the cytosol. Tyrosine transaminase (EC 2.6.1.1, 2.6.1.5, 2.6.1.57, 2.6.1.9), encoded by JMOCGI_02963 or JMOCGI_03497 or JMOCGI_04278.
- 3-(4-Hydroxyphenyl)pyruvate + L-Glutamate → 2-Oxoglutarate + L-Tyrosine in the cytosol. Tyrosine transaminase  irreversible (EC 2.6.1.1, 2.6.1.5, 2.6.1.57, 2.6.1.9), encoded by JMOCGI_03497.
- Chorismate → Prephenate in the cytosol. Chorismate mutase (EC 5.4.99.5), encoded by JMOCGI_00029 or JMOCGI_02748.
- NAD+ + Prephenate → 3-(4-Hydroxyphenyl)pyruvate + CO2 + NADH in the cytosol. Prephenate dehydrogenase (EC 1.3.1.12), encoded by JMOCGI_00030.
- H+ + Prephenate → CO2 + H2O + Phenylpyruvate in the cytosol. Prephenate dehydratase (EC 4.2.1.51, 4.2.1.91), encoded by JMOCGI_02748.

Subsystem: Tyrosine, Tryptophan, and Phenylalanine Metabolism